Reactions with no subsystem in Saccharomyces cerevisiae S288C (part 32 of 84)
Subsystem of RBA model of The Consensus Genome-Scale Metabolic Model of Yeast (SchubertP/DeleteriousGenes), a genome-scale metabolic model of Saccharomyces cerevisiae S288C. It holds 5178 reactions and 1384 genes.

reaction | equation | compartment | EC | gene rule | PMID
V_EC_r_4209: r_4209_enzyme concentration (µmol) | macromolecule YGR154C (P48239) [peroxisome] + 22.104 fwd efficiency r_4209_enzyme [cytoplasm] + 22.104 rev efficiency r_4209_enzyme [cytoplasm] → 0.356 compartment density for p [peroxisome] + 0.356 compartment density for cell [cell] | several | - | GTO1 | -
PROD_YGR155W: production reaction for YGR155W (µmol) | 0.033 Ala-tRNA(Ala) + 1.014 GTP + 1.521 H2O + 0.001 Cys-tRNA(Cys) + 0.039 Asp-tRNA(Asp) + 0.03 Glu-tRNA(Glu) + 0.017 Phe-tRNA(Phe) + 0.035 Gly-tRNA(Gly) + 0.007 His-tRNA(His) + 0.039 Ile-tRNA(Ile) + 0.051 Lys-tRNA(Lys) + 0.051 Leu-tRNA(Leu) + 0.006 Met-tRNA(Met) + 0.031 Asn-tRNA(Asn) + 0.02 Pro-tRNA(Pro) + 0.012 Gln-tRNA(Gln) + 0.015 Arg-tRNA(Arg) + 0.038 Ser-tRNA(Ser) + 0.028 Thr-tRNA(Thr) + 0.034 Val-tRNA(Val) + 0.004 Trp-tRNA(Trp) + 0.016 Tyr-tRNA(Tyr) + 0.001 pyridoxal 5'-phosphate + 0.507 ATP → 0.033 tRNA(Ala) + 1.014 GDP + 1.521 phosphate + 2.028 H+ + 0.001 tRNA(Cys) + 0.039 tRNA(Asp) + 0.03 tRNA(Glu) + 0.017 tRNA(Phe) + 0.035 tRNA(Gly) + 0.007 tRNA(His) + 0.039 tRNA(Ile) + 0.051 tRNA(Lys) + 0.051 tRNA(Leu) + 0.006 tRNA(Met) + 0.031 tRNA(Asn) + 0.02 tRNA(Pro) + 0.012 tRNA(Gln) + 0.015 tRNA(Arg) + 0.038 tRNA(Ser) + 0.028 tRNA(Thr) + 0.034 tRNA(Val) + 0.004 tRNA(Trp) + 0.016 tRNA(Tyr) + 0.507 capacity pm_translation + 0.507 ADP + 0.02535 capacity pm_folding + macromolecule YGR155W (P32582) | cytoplasm | - | - | -
V_EC_CYSTS: CYSTS_enzyme concentration (µmol) | 4 macromolecule YGR155W (P32582) [cytoplasm] + 6.95789 fwd efficiency CYSTS_enzyme [cytoplasm] → 2.028 compartment density for c [cytoplasm] + 2.028 compartment density for cell [cell] | several | - | CYS4 | -
PROD_YGR157W: production reaction for YGR157W (µmol) | 0.027 Ala-tRNA(Ala) [cytoplasm] + 1.738 GTP [cytoplasm] + 2.607 H2O [cytoplasm] + 0.008 Cys-tRNA(Cys) [cytoplasm] + 0.038 Asp-tRNA(Asp) [cytoplasm] + 0.042 Glu-tRNA(Glu) [cytoplasm] + 0.06 Phe-tRNA(Phe) [cytoplasm] + 0.046 Gly-tRNA(Gly) [cytoplasm] + 0.018 His-tRNA(His) [cytoplasm] + 0.069 Ile-tRNA(Ile) [cytoplasm] + 0.053 Lys-tRNA(Lys) [cytoplasm] + 0.094 Leu-tRNA(Leu) [cytoplasm] + 0.017 Met-tRNA(Met) [cytoplasm] + 0.057 Asn-tRNA(Asn) [cytoplasm] + 0.023 Pro-tRNA(Pro) [cytoplasm] + 0.027 Gln-tRNA(Gln) [cytoplasm] + 0.033 Arg-tRNA(Arg) [cytoplasm] + 0.067 Ser-tRNA(Ser) [cytoplasm] + 0.058 Thr-tRNA(Thr) [cytoplasm] + 0.06 Val-tRNA(Val) [cytoplasm] + 0.022 Trp-tRNA(Trp) [cytoplasm] + 0.05 Tyr-tRNA(Tyr) [cytoplasm] + 0.869 ATP [cytoplasm] → 0.027 tRNA(Ala) [cytoplasm] + 1.738 GDP [cytoplasm] + 2.607 phosphate [cytoplasm] + 3.476 H+ [cytoplasm] + 0.008 tRNA(Cys) [cytoplasm] + 0.038 tRNA(Asp) [cytoplasm] + 0.042 tRNA(Glu) [cytoplasm] + 0.06 tRNA(Phe) [cytoplasm] + 0.046 tRNA(Gly) [cytoplasm] + 0.018 tRNA(His) [cytoplasm] + 0.069 tRNA(Ile) [cytoplasm] + 0.053 tRNA(Lys) [cytoplasm] + 0.094 tRNA(Leu) [cytoplasm] + 0.017 tRNA(Met) [cytoplasm] + 0.057 tRNA(Asn) [cytoplasm] + 0.023 tRNA(Pro) [cytoplasm] + 0.027 tRNA(Gln) [cytoplasm] + 0.033 tRNA(Arg) [cytoplasm] + 0.067 tRNA(Ser) [cytoplasm] + 0.058 tRNA(Thr) [cytoplasm] + 0.06 tRNA(Val) [cytoplasm] + 0.022 tRNA(Trp) [cytoplasm] + 0.05 tRNA(Tyr) [cytoplasm] + 0.869 capacity pm_translation [cytoplasm] + 0.869 ADP [cytoplasm] + 0.04345 capacity pm_folding [cytoplasm] + macromolecule YGR157W (P05374) [endoplasmic reticulum] | several | - | - | -
V_EC_r_2492: r_2492_enzyme concentration (µmol) | macromolecule YGR157W (P05374) [endoplasmic reticulum] + 18.9505 fwd efficiency r_2492_enzyme [cytoplasm] → 0.869 compartment density for er [endoplasmic reticulum] + 0.869 compartment density for cell [cell] | several | - | CHO2 | -
V_EC_r_2495: r_2495_enzyme concentration (µmol) | macromolecule YGR157W (P05374) [endoplasmic reticulum] + 3.618 fwd efficiency r_2495_enzyme [cytoplasm] → 0.869 compartment density for er [endoplasmic reticulum] + 0.869 compartment density for cell [cell] | several | - | CHO2 | -
V_EC_r_2488: r_2488_enzyme concentration (µmol) | macromolecule YGR157W (P05374) [endoplasmic reticulum] + 18.9505 fwd efficiency r_2488_enzyme [cytoplasm] → 0.869 compartment density for er [endoplasmic reticulum] + 0.869 compartment density for cell [cell] | several | - | CHO2 | -
V_EC_r_2489: r_2489_enzyme concentration (µmol) | macromolecule YGR157W (P05374) [endoplasmic reticulum] + 3.618 fwd efficiency r_2489_enzyme [cytoplasm] → 0.869 compartment density for er [endoplasmic reticulum] + 0.869 compartment density for cell [cell] | several | - | CHO2 | -
V_EC_r_2490: r_2490_enzyme concentration (µmol) | macromolecule YGR157W (P05374) [endoplasmic reticulum] + 3.618 fwd efficiency r_2490_enzyme [cytoplasm] → 0.869 compartment density for er [endoplasmic reticulum] + 0.869 compartment density for cell [cell] | several | - | CHO2 | -
V_EC_r_2491: r_2491_enzyme concentration (µmol) | macromolecule YGR157W (P05374) [endoplasmic reticulum] + 3.618 fwd efficiency r_2491_enzyme [cytoplasm] → 0.869 compartment density for er [endoplasmic reticulum] + 0.869 compartment density for cell [cell] | several | - | CHO2 | -
V_EC_r_2493: r_2493_enzyme concentration (µmol) | macromolecule YGR157W (P05374) [endoplasmic reticulum] + 18.9505 fwd efficiency r_2493_enzyme [cytoplasm] → 0.869 compartment density for er [endoplasmic reticulum] + 0.869 compartment density for cell [cell] | several | - | CHO2 | -
V_EC_r_2494: r_2494_enzyme concentration (µmol) | macromolecule YGR157W (P05374) [endoplasmic reticulum] + 18.9505 fwd efficiency r_2494_enzyme [cytoplasm] → 0.869 compartment density for er [endoplasmic reticulum] + 0.869 compartment density for cell [cell] | several | - | CHO2 | -
PROD_YGR165W: production reaction for YGR165W (µmol) | 0.011 Ala-tRNA(Ala) [cytoplasm] + 0.69 GTP [cytoplasm] + 1.38 H2O [cytoplasm] + 0.001 Cys-tRNA(Cys) [cytoplasm] + 0.011 Asp-tRNA(Asp) [cytoplasm] + 0.021 Glu-tRNA(Glu) [cytoplasm] + 0.016 Phe-tRNA(Phe) [cytoplasm] + 0.022 Gly-tRNA(Gly) [cytoplasm] + 0.009 His-tRNA(His) [cytoplasm] + 0.013 Ile-tRNA(Ile) [cytoplasm] + 0.03 Lys-tRNA(Lys) [cytoplasm] + 0.029 Leu-tRNA(Leu) [cytoplasm] + 0.006 Met-tRNA(Met) [cytoplasm] + 0.02 Asn-tRNA(Asn) [cytoplasm] + 0.023 Pro-tRNA(Pro) [cytoplasm] + 0.017 Gln-tRNA(Gln) [cytoplasm] + 0.024 Arg-tRNA(Arg) [cytoplasm] + 0.028 Ser-tRNA(Ser) [cytoplasm] + 0.021 Thr-tRNA(Thr) [cytoplasm] + 0.025 Val-tRNA(Val) [cytoplasm] + 0.002 Trp-tRNA(Trp) [cytoplasm] + 0.016 Tyr-tRNA(Tyr) [cytoplasm] + 0.69 ATP [cytoplasm] + 0.345 ATP [mitochondrion] + 0.345 H2O [mitochondrion] → 0.011 tRNA(Ala) [cytoplasm] + 0.69 GDP [cytoplasm] + 1.38 phosphate [cytoplasm] + 1.725 H+ [cytoplasm] + 0.001 tRNA(Cys) [cytoplasm] + 0.011 tRNA(Asp) [cytoplasm] + 0.021 tRNA(Glu) [cytoplasm] + 0.016 tRNA(Phe) [cytoplasm] + 0.022 tRNA(Gly) [cytoplasm] + 0.009 tRNA(His) [cytoplasm] + 0.013 tRNA(Ile) [cytoplasm] + 0.03 tRNA(Lys) [cytoplasm] + 0.029 tRNA(Leu) [cytoplasm] + 0.006 tRNA(Met) [cytoplasm] + 0.02 tRNA(Asn) [cytoplasm] + 0.023 tRNA(Pro) [cytoplasm] + 0.017 tRNA(Gln) [cytoplasm] + 0.024 tRNA(Arg) [cytoplasm] + 0.028 tRNA(Ser) [cytoplasm] + 0.021 tRNA(Thr) [cytoplasm] + 0.025 tRNA(Val) [cytoplasm] + 0.002 tRNA(Trp) [cytoplasm] + 0.016 tRNA(Tyr) [cytoplasm] + 0.345 capacity pm_translation [cytoplasm] + 0.69 ADP [cytoplasm] + 0.01725 capacity pm_folding [cytoplasm] + 0.01725 capacity pm_tom_translocation [cytoplasm] + 0.345 ADP [mitochondrion] + 0.345 phosphate [mitochondrion] + 0.345 H+ [mitochondrion] + 0.01725 capacity pm_tim23_translocation [cytoplasm] + macromolecule YGR165W (P53292) [mitochondrion] | several | - | - | -
PROD_YGR170W: production reaction for YGR170W (µmol) | 0.052 Ala-tRNA(Ala) [cytoplasm] + 2.276 GTP [cytoplasm] + 3.414 H2O [cytoplasm] + 0.015 Cys-tRNA(Cys) [cytoplasm] + 0.068 Asp-tRNA(Asp) [cytoplasm] + 0.079 Glu-tRNA(Glu) [cytoplasm] + 0.06 Phe-tRNA(Phe) [cytoplasm] + 0.047 Gly-tRNA(Gly) [cytoplasm] + 0.028 His-tRNA(His) [cytoplasm] + 0.082 Ile-tRNA(Ile) [cytoplasm] + 0.087 Lys-tRNA(Lys) [cytoplasm] + 0.087 Leu-tRNA(Leu) [cytoplasm] + 0.021 Met-tRNA(Met) [cytoplasm] + 0.078 Asn-tRNA(Asn) [cytoplasm] + 0.05 Pro-tRNA(Pro) [cytoplasm] + 0.029 Gln-tRNA(Gln) [cytoplasm] + 0.063 Arg-tRNA(Arg) [cytoplasm] + 0.119 Ser-tRNA(Ser) [cytoplasm] + 0.068 Thr-tRNA(Thr) [cytoplasm] + 0.056 Val-tRNA(Val) [cytoplasm] + 0.013 Trp-tRNA(Trp) [cytoplasm] + 0.036 Tyr-tRNA(Tyr) [cytoplasm] + 0.001 pyruvate [cytoplasm] + 0.001 Ca(2+) [cytoplasm] + 1.138 ATP [cytoplasm] → 0.052 tRNA(Ala) [cytoplasm] + 2.276 GDP [cytoplasm] + 3.414 phosphate [cytoplasm] + 4.552 H+ [cytoplasm] + 0.015 tRNA(Cys) [cytoplasm] + 0.068 tRNA(Asp) [cytoplasm] + 0.079 tRNA(Glu) [cytoplasm] + 0.06 tRNA(Phe) [cytoplasm] + 0.047 tRNA(Gly) [cytoplasm] + 0.028 tRNA(His) [cytoplasm] + 0.082 tRNA(Ile) [cytoplasm] + 0.087 tRNA(Lys) [cytoplasm] + 0.087 tRNA(Leu) [cytoplasm] + 0.021 tRNA(Met) [cytoplasm] + 0.078 tRNA(Asn) [cytoplasm] + 0.05 tRNA(Pro) [cytoplasm] + 0.029 tRNA(Gln) [cytoplasm] + 0.063 tRNA(Arg) [cytoplasm] + 0.119 tRNA(Ser) [cytoplasm] + 0.068 tRNA(Thr) [cytoplasm] + 0.056 tRNA(Val) [cytoplasm] + 0.013 tRNA(Trp) [cytoplasm] + 0.036 tRNA(Tyr) [cytoplasm] + 1.138 capacity pm_translation [cytoplasm] + 1.138 ADP [cytoplasm] + 0.0569 capacity pm_folding [cytoplasm] + macromolecule YGR170W (P53037) [Golgi] | several | - | - | -
V_EC_r_2479: r_2479_enzyme concentration (µmol) | macromolecule YGR170W (P53037) [Golgi] + 19.692 fwd efficiency r_2479_enzyme [cytoplasm] → 1.138 compartment density for g [Golgi] + 1.138 compartment density for cell [cell] | several | - | PSD2 | -
V_EC_r_2474: r_2474_enzyme concentration (µmol) | macromolecule YGR170W (P53037) [Golgi] + 19.692 fwd efficiency r_2474_enzyme [cytoplasm] → 1.138 compartment density for g [Golgi] + 1.138 compartment density for cell [cell] | several | - | PSD2 | -
V_EC_r_2476: r_2476_enzyme concentration (µmol) | macromolecule YGR170W (P53037) [Golgi] + 19.692 fwd efficiency r_2476_enzyme [cytoplasm] → 1.138 compartment density for g [Golgi] + 1.138 compartment density for cell [cell] | several | - | PSD2 | -
V_EC_r_2480: r_2480_enzyme concentration (µmol) | macromolecule YGR170W (P53037) [Golgi] + 19.692 fwd efficiency r_2480_enzyme [cytoplasm] → 1.138 compartment density for g [Golgi] + 1.138 compartment density for cell [cell] | several | - | PSD2 | -
V_EC_r_2473: r_2473_enzyme concentration (µmol) | macromolecule YGR170W (P53037) [Golgi] + 19.692 fwd efficiency r_2473_enzyme [cytoplasm] → 1.138 compartment density for g [Golgi] + 1.138 compartment density for cell [cell] | several | - | PSD2 | -
V_EC_r_2484: r_2484_enzyme concentration (µmol) | macromolecule YGR170W (P53037) [Golgi] + 19.692 fwd efficiency r_2484_enzyme [cytoplasm] → 1.138 compartment density for g [Golgi] + 1.138 compartment density for cell [cell] | several | - | PSD2 | -
V_EC_r_2485: r_2485_enzyme concentration (µmol) | macromolecule YGR170W (P53037) [Golgi] + 19.692 fwd efficiency r_2485_enzyme [cytoplasm] → 1.138 compartment density for g [Golgi] + 1.138 compartment density for cell [cell] | several | - | PSD2 | -
V_EC_r_2477: r_2477_enzyme concentration (µmol) | macromolecule YGR170W (P53037) [Golgi] + 19.692 fwd efficiency r_2477_enzyme [cytoplasm] → 1.138 compartment density for g [Golgi] + 1.138 compartment density for cell [cell] | several | - | PSD2 | -
V_EC_r_2472: r_2472_enzyme concentration (µmol) | macromolecule YGR170W (P53037) [Golgi] + 19.692 fwd efficiency r_2472_enzyme [cytoplasm] → 1.138 compartment density for g [Golgi] + 1.138 compartment density for cell [cell] | several | - | PSD2 | -
V_EC_r_2482: r_2482_enzyme concentration (µmol) | macromolecule YGR170W (P53037) [Golgi] + 19.692 fwd efficiency r_2482_enzyme [cytoplasm] → 1.138 compartment density for g [Golgi] + 1.138 compartment density for cell [cell] | several | - | PSD2 | -
V_EC_r_2486: r_2486_enzyme concentration (µmol) | macromolecule YGR170W (P53037) [Golgi] + 19.692 fwd efficiency r_2486_enzyme [cytoplasm] → 1.138 compartment density for g [Golgi] + 1.138 compartment density for cell [cell] | several | - | PSD2 | -
V_EC_r_2478: r_2478_enzyme concentration (µmol) | macromolecule YGR170W (P53037) [Golgi] + 19.692 fwd efficiency r_2478_enzyme [cytoplasm] → 1.138 compartment density for g [Golgi] + 1.138 compartment density for cell [cell] | several | - | PSD2 | -
V_EC_r_2475: r_2475_enzyme concentration (µmol) | macromolecule YGR170W (P53037) [Golgi] + 19.692 fwd efficiency r_2475_enzyme [cytoplasm] → 1.138 compartment density for g [Golgi] + 1.138 compartment density for cell [cell] | several | - | PSD2 | -
V_EC_r_2481: r_2481_enzyme concentration (µmol) | macromolecule YGR170W (P53037) [Golgi] + 19.692 fwd efficiency r_2481_enzyme [cytoplasm] → 1.138 compartment density for g [Golgi] + 1.138 compartment density for cell [cell] | several | - | PSD2 | -
V_EC_r_2483: r_2483_enzyme concentration (µmol) | macromolecule YGR170W (P53037) [Golgi] + 19.692 fwd efficiency r_2483_enzyme [cytoplasm] → 1.138 compartment density for g [Golgi] + 1.138 compartment density for cell [cell] | several | - | PSD2 | -
V_EC_r_2487: r_2487_enzyme concentration (µmol) | macromolecule YGR170W (P53037) [Golgi] + 19.692 fwd efficiency r_2487_enzyme [cytoplasm] → 1.138 compartment density for g [Golgi] + 1.138 compartment density for cell [cell] | several | - | PSD2 | -
PROD_YGR171C: production reaction for YGR171C (µmol) | 0.019 Ala-tRNA(Ala) [cytoplasm] + 1.15 GTP [cytoplasm] + 2.3 H2O [cytoplasm] + 0.008 Cys-tRNA(Cys) [cytoplasm] + 0.031 Asp-tRNA(Asp) [cytoplasm] + 0.035 Glu-tRNA(Glu) [cytoplasm] + 0.029 Phe-tRNA(Phe) [cytoplasm] + 0.028 Gly-tRNA(Gly) [cytoplasm] + 0.015 His-tRNA(His) [cytoplasm] + 0.044 Ile-tRNA(Ile) [cytoplasm] + 0.048 Lys-tRNA(Lys) [cytoplasm] + 0.054 Leu-tRNA(Leu) [cytoplasm] + 0.009 Met-tRNA(Met) [cytoplasm] + 0.034 Asn-tRNA(Asn) [cytoplasm] + 0.028 Pro-tRNA(Pro) [cytoplasm] + 0.026 Gln-tRNA(Gln) [cytoplasm] + 0.028 Arg-tRNA(Arg) [cytoplasm] + 0.048 Ser-tRNA(Ser) [cytoplasm] + 0.023 Thr-tRNA(Thr) [cytoplasm] + 0.032 Val-tRNA(Val) [cytoplasm] + 0.011 Trp-tRNA(Trp) [cytoplasm] + 0.025 Tyr-tRNA(Tyr) [cytoplasm] + 1.15 ATP [cytoplasm] + 0.575 ATP [mitochondrion] + 0.575 H2O [mitochondrion] → 0.019 tRNA(Ala) [cytoplasm] + 1.15 GDP [cytoplasm] + 2.3 phosphate [cytoplasm] + 2.875 H+ [cytoplasm] + 0.008 tRNA(Cys) [cytoplasm] + 0.031 tRNA(Asp) [cytoplasm] + 0.035 tRNA(Glu) [cytoplasm] + 0.029 tRNA(Phe) [cytoplasm] + 0.028 tRNA(Gly) [cytoplasm] + 0.015 tRNA(His) [cytoplasm] + 0.044 tRNA(Ile) [cytoplasm] + 0.048 tRNA(Lys) [cytoplasm] + 0.054 tRNA(Leu) [cytoplasm] + 0.009 tRNA(Met) [cytoplasm] + 0.034 tRNA(Asn) [cytoplasm] + 0.028 tRNA(Pro) [cytoplasm] + 0.026 tRNA(Gln) [cytoplasm] + 0.028 tRNA(Arg) [cytoplasm] + 0.048 tRNA(Ser) [cytoplasm] + 0.023 tRNA(Thr) [cytoplasm] + 0.032 tRNA(Val) [cytoplasm] + 0.011 tRNA(Trp) [cytoplasm] + 0.025 tRNA(Tyr) [cytoplasm] + 0.575 capacity pm_translation [cytoplasm] + 1.15 ADP [cytoplasm] + 0.02875 capacity pm_folding [cytoplasm] + 0.02875 capacity pm_tom_translocation [cytoplasm] + 0.575 ADP [mitochondrion] + 0.575 phosphate [mitochondrion] + 0.575 H+ [mitochondrion] + 0.02875 capacity pm_tim23_translocation [cytoplasm] + macromolecule YGR171C (P22438) [mitochondrion] | several | - | - | -
V_EC_METTRSm: METTRSm_enzyme concentration (µmol) | macromolecule YGR171C (P22438) [mitochondrion] + 4.122 fwd efficiency METTRSm_enzyme [cytoplasm] → 0.575 compartment density for m [mitochondrion] + 0.575 compartment density for cell [cell] | several | - | MSM1 | -
PROD_YGR175C: production reaction for YGR175C (µmol) | 0.031 Ala-tRNA(Ala) [cytoplasm] + 0.992 GTP [cytoplasm] + 1.488 H2O [cytoplasm] + 0.007 Cys-tRNA(Cys) [cytoplasm] + 0.034 Asp-tRNA(Asp) [cytoplasm] + 0.027 Glu-tRNA(Glu) [cytoplasm] + 0.026 Phe-tRNA(Phe) [cytoplasm] + 0.04 Gly-tRNA(Gly) [cytoplasm] + 0.011 His-tRNA(His) [cytoplasm] + 0.037 Ile-tRNA(Ile) [cytoplasm] + 0.031 Lys-tRNA(Lys) [cytoplasm] + 0.046 Leu-tRNA(Leu) [cytoplasm] + 0.015 Met-tRNA(Met) [cytoplasm] + 0.023 Asn-tRNA(Asn) [cytoplasm] + 0.028 Pro-tRNA(Pro) [cytoplasm] + 0.012 Gln-tRNA(Gln) [cytoplasm] + 0.024 Arg-tRNA(Arg) [cytoplasm] + 0.023 Ser-tRNA(Ser) [cytoplasm] + 0.018 Thr-tRNA(Thr) [cytoplasm] + 0.046 Val-tRNA(Val) [cytoplasm] + 0.002 Trp-tRNA(Trp) [cytoplasm] + 0.015 Tyr-tRNA(Tyr) [cytoplasm] + 0.001 FAD [cytoplasm] + 0.496 ATP [cytoplasm] → 0.031 tRNA(Ala) [cytoplasm] + 0.992 GDP [cytoplasm] + 1.488 phosphate [cytoplasm] + 1.984 H+ [cytoplasm] + 0.007 tRNA(Cys) [cytoplasm] + 0.034 tRNA(Asp) [cytoplasm] + 0.027 tRNA(Glu) [cytoplasm] + 0.026 tRNA(Phe) [cytoplasm] + 0.04 tRNA(Gly) [cytoplasm] + 0.011 tRNA(His) [cytoplasm] + 0.037 tRNA(Ile) [cytoplasm] + 0.031 tRNA(Lys) [cytoplasm] + 0.046 tRNA(Leu) [cytoplasm] + 0.015 tRNA(Met) [cytoplasm] + 0.023 tRNA(Asn) [cytoplasm] + 0.028 tRNA(Pro) [cytoplasm] + 0.012 tRNA(Gln) [cytoplasm] + 0.024 tRNA(Arg) [cytoplasm] + 0.023 tRNA(Ser) [cytoplasm] + 0.018 tRNA(Thr) [cytoplasm] + 0.046 tRNA(Val) [cytoplasm] + 0.002 tRNA(Trp) [cytoplasm] + 0.015 tRNA(Tyr) [cytoplasm] + 0.496 capacity pm_translation [cytoplasm] + 0.496 ADP [cytoplasm] + 0.0248 capacity pm_folding [cytoplasm] + macromolecule YGR175C (P32476) [endoplasmic reticulum] | several | - | - | -
V_EC_SQLEr: SQLEr_enzyme concentration (µmol) | macromolecule YGR175C (P32476) [endoplasmic reticulum] + 22.8533 fwd efficiency SQLEr_enzyme [cytoplasm] → 0.496 compartment density for er [endoplasmic reticulum] + 0.496 compartment density for cell [cell] | several | - | ERG1 | -
V_EC_SQLErx: SQLErx_enzyme concentration (µmol) | macromolecule YGR175C (P32476) [endoplasmic reticulum] + 6.678 fwd efficiency SQLErx_enzyme [cytoplasm] → 0.496 compartment density for er [endoplasmic reticulum] + 0.496 compartment density for cell [cell] | several | - | ERG1 | -
PROD_YGR177C: production reaction for YGR177C (µmol) | 0.022 Ala-tRNA(Ala) + 1.07 GTP + 1.605 H2O + 0.008 Cys-tRNA(Cys) + 0.036 Asp-tRNA(Asp) + 0.035 Glu-tRNA(Glu) + 0.034 Phe-tRNA(Phe) + 0.029 Gly-tRNA(Gly) + 0.016 His-tRNA(His) + 0.035 Ile-tRNA(Ile) + 0.033 Lys-tRNA(Lys) + 0.054 Leu-tRNA(Leu) + 0.009 Met-tRNA(Met) + 0.03 Asn-tRNA(Asn) + 0.021 Pro-tRNA(Pro) + 0.019 Gln-tRNA(Gln) + 0.023 Arg-tRNA(Arg) + 0.041 Ser-tRNA(Ser) + 0.026 Thr-tRNA(Thr) + 0.027 Val-tRNA(Val) + 0.004 Trp-tRNA(Trp) + 0.033 Tyr-tRNA(Tyr) + 0.535 ATP → 0.022 tRNA(Ala) + 1.07 GDP + 1.605 phosphate + 2.14 H+ + 0.008 tRNA(Cys) + 0.036 tRNA(Asp) + 0.035 tRNA(Glu) + 0.034 tRNA(Phe) + 0.029 tRNA(Gly) + 0.016 tRNA(His) + 0.035 tRNA(Ile) + 0.033 tRNA(Lys) + 0.054 tRNA(Leu) + 0.009 tRNA(Met) + 0.03 tRNA(Asn) + 0.021 tRNA(Pro) + 0.019 tRNA(Gln) + 0.023 tRNA(Arg) + 0.041 tRNA(Ser) + 0.026 tRNA(Thr) + 0.027 tRNA(Val) + 0.004 tRNA(Trp) + 0.033 tRNA(Tyr) + 0.535 capacity pm_translation + 0.535 ADP + 0.02675 capacity pm_folding + macromolecule YGR177C (P53296) | cytoplasm | - | - | -
V_EC_OHACT3_iso1: OHACT3_iso1_enzyme concentration (µmol) | macromolecule YGR177C (P53296) [cytoplasm] + 2.502 fwd efficiency OHACT3_iso1_enzyme [cytoplasm] → 0.535 compartment density for c [cytoplasm] + 0.535 compartment density for cell [cell] | several | - | ATF2 | -
V_EC_OHACT2_iso1: OHACT2_iso1_enzyme concentration (µmol) | macromolecule YGR177C (P53296) [cytoplasm] + 8.658 fwd efficiency OHACT2_iso1_enzyme [cytoplasm] → 0.535 compartment density for c [cytoplasm] + 0.535 compartment density for cell [cell] | several | - | ATF2 | -
V_EC_r_0159_iso1: r_0159_iso1_enzyme concentration (µmol) | macromolecule YGR177C (P53296) [cytoplasm] + 6.3 fwd efficiency r_0159_iso1_enzyme [cytoplasm] → 0.535 compartment density for c [cytoplasm] + 0.535 compartment density for cell [cell] | several | - | ATF2 | -
V_EC_OHACT4_iso1: OHACT4_iso1_enzyme concentration (µmol) | macromolecule YGR177C (P53296) [cytoplasm] + 2.502 fwd efficiency OHACT4_iso1_enzyme [cytoplasm] → 0.535 compartment density for c [cytoplasm] + 0.535 compartment density for cell [cell] | several | - | ATF2 | -
V_EC_r_4632_iso2: r_4632_iso2_enzyme concentration (µmol) | macromolecule YGR177C (P53296) [cytoplasm] + 2.502 fwd efficiency r_4632_iso2_enzyme [cytoplasm] + 2.502 rev efficiency r_4632_iso2_enzyme [cytoplasm] → 0.535 compartment density for c [cytoplasm] + 0.535 compartment density for cell [cell] | several | - | ATF2 | -
V_EC_OHACT5_iso1: OHACT5_iso1_enzyme concentration (µmol) | macromolecule YGR177C (P53296) [cytoplasm] + 7.074 fwd efficiency OHACT5_iso1_enzyme [cytoplasm] → 0.535 compartment density for c [cytoplasm] + 0.535 compartment density for cell [cell] | several | - | ATF2 | -
V_EC_r_4687_iso2: r_4687_iso2_enzyme concentration (µmol) | macromolecule YGR177C (P53296) [cytoplasm] + 2.502 fwd efficiency r_4687_iso2_enzyme [cytoplasm] → 0.535 compartment density for c [cytoplasm] + 0.535 compartment density for cell [cell] | several | - | ATF2 | -
V_EC_r_4690_iso2: r_4690_iso2_enzyme concentration (µmol) | macromolecule YGR177C (P53296) [cytoplasm] + 2.502 fwd efficiency r_4690_iso2_enzyme [cytoplasm] → 0.535 compartment density for c [cytoplasm] + 0.535 compartment density for cell [cell] | several | - | ATF2 | -
V_EC_r_4693_iso2: r_4693_iso2_enzyme concentration (µmol) | macromolecule YGR177C (P53296) [cytoplasm] + 2.502 fwd efficiency r_4693_iso2_enzyme [cytoplasm] → 0.535 compartment density for c [cytoplasm] + 0.535 compartment density for cell [cell] | several | - | ATF2 | -
PROD_YGR180C: production reaction for YGR180C (µmol) | 0.03 Ala-tRNA(Ala) + 0.69 GTP + 1.035 H2O + 0.002 Cys-tRNA(Cys) + 0.022 Asp-tRNA(Asp) + 0.033 Glu-tRNA(Glu) + 0.027 Phe-tRNA(Phe) + 0.012 Gly-tRNA(Gly) + 0.006 His-tRNA(His) + 0.024 Ile-tRNA(Ile) + 0.033 Lys-tRNA(Lys) + 0.024 Leu-tRNA(Leu) + 0.014 Met-tRNA(Met) + 0.02 Asn-tRNA(Asn) + 0.011 Pro-tRNA(Pro) + 0.01 Gln-tRNA(Gln) + 0.009 Arg-tRNA(Arg) + 0.021 Ser-tRNA(Ser) + 0.014 Thr-tRNA(Thr) + 0.013 Val-tRNA(Val) + 0.004 Trp-tRNA(Trp) + 0.016 Tyr-tRNA(Tyr) + 0.345 ATP → 0.03 tRNA(Ala) + 0.69 GDP + 1.035 phosphate + 1.38 H+ + 0.002 tRNA(Cys) + 0.022 tRNA(Asp) + 0.033 tRNA(Glu) + 0.027 tRNA(Phe) + 0.012 tRNA(Gly) + 0.006 tRNA(His) + 0.024 tRNA(Ile) + 0.033 tRNA(Lys) + 0.024 tRNA(Leu) + 0.014 tRNA(Met) + 0.02 tRNA(Asn) + 0.011 tRNA(Pro) + 0.01 tRNA(Gln) + 0.009 tRNA(Arg) + 0.021 tRNA(Ser) + 0.014 tRNA(Thr) + 0.013 tRNA(Val) + 0.004 tRNA(Trp) + 0.016 tRNA(Tyr) + 0.345 capacity pm_translation + 0.345 ADP + 0.01725 capacity pm_folding + macromolecule YGR180C (P49723) | cytoplasm | - | - | -
V_EC_RNDR1n_iso3: RNDR1n_iso3_enzyme concentration (µmol) | macromolecule YGR180C (P49723) [cytoplasm] + 2 macromolecule YIL066C (P21672) [cytoplasm] + macromolecule YJL026W (P09938) [cytoplasm] + 0.0447498 fwd efficiency RNDR1n_iso3_enzyme [cytoplasm] → 2.482 compartment density for c [cytoplasm] + 2.482 compartment density for cell [cell] | several | - | RNR4 and RNR3 and RNR2 | -
V_EC_RNDR3_iso3: RNDR3_iso3_enzyme concentration (µmol) | macromolecule YGR180C (P49723) [cytoplasm] + 2 macromolecule YIL066C (P21672) [cytoplasm] + macromolecule YJL026W (P09938) [cytoplasm] + 0.10332 fwd efficiency RNDR3_iso3_enzyme [cytoplasm] → 2.482 compartment density for c [cytoplasm] + 2.482 compartment density for cell [cell] | several | - | RNR4 and RNR3 and RNR2 | -
V_EC_RNDR3n_iso3: RNDR3n_iso3_enzyme concentration (µmol) | macromolecule YGR180C (P49723) [cytoplasm] + 2 macromolecule YIL066C (P21672) [cytoplasm] + macromolecule YJL026W (P09938) [cytoplasm] + 0.0448083 fwd efficiency RNDR3n_iso3_enzyme [cytoplasm] → 2.482 compartment density for c [cytoplasm] + 2.482 compartment density for cell [cell] | several | - | RNR4 and RNR3 and RNR2 | -
V_EC_RNDR2n_iso3: RNDR2n_iso3_enzyme concentration (µmol) | macromolecule YGR180C (P49723) [cytoplasm] + 2 macromolecule YIL066C (P21672) [cytoplasm] + macromolecule YJL026W (P09938) [cytoplasm] + 0.0448255 fwd efficiency RNDR2n_iso3_enzyme [cytoplasm] → 2.482 compartment density for c [cytoplasm] + 2.482 compartment density for cell [cell] | several | - | RNR4 and RNR3 and RNR2 | -
V_EC_RNDR2_iso3: RNDR2_iso3_enzyme concentration (µmol) | macromolecule YGR180C (P49723) [cytoplasm] + 2 macromolecule YIL066C (P21672) [cytoplasm] + macromolecule YJL026W (P09938) [cytoplasm] + 0.11916 fwd efficiency RNDR2_iso3_enzyme [cytoplasm] → 2.482 compartment density for c [cytoplasm] + 2.482 compartment density for cell [cell] | several | - | RNR4 and RNR3 and RNR2 | -
V_EC_RNDR1_iso3: RNDR1_iso3_enzyme concentration (µmol) | macromolecule YGR180C (P49723) [cytoplasm] + 2 macromolecule YIL066C (P21672) [cytoplasm] + macromolecule YJL026W (P09938) [cytoplasm] + 0.06408 fwd efficiency RNDR1_iso3_enzyme [cytoplasm] → 2.482 compartment density for c [cytoplasm] + 2.482 compartment density for cell [cell] | several | - | RNR4 and RNR3 and RNR2 | -
PROD_YGR183C: production reaction for YGR183C (µmol) | 0.007 Ala-tRNA(Ala) [cytoplasm] + 0.132 GTP [cytoplasm] + 0.264 H2O [cytoplasm] + 0.007 Asp-tRNA(Asp) [cytoplasm] + 0.002 Glu-tRNA(Glu) [cytoplasm] + 0.008 Phe-tRNA(Phe) [cytoplasm] + 0.005 Gly-tRNA(Gly) [cytoplasm] + 0.001 His-tRNA(His) [cytoplasm] + 0.003 Ile-tRNA(Ile) [cytoplasm] + 0.006 Lys-tRNA(Lys) [cytoplasm] + 0.002 Leu-tRNA(Leu) [cytoplasm] + 0.001 Met-tRNA(Met) [cytoplasm] + 0.003 Asn-tRNA(Asn) [cytoplasm] + 0.001 Gln-tRNA(Gln) [cytoplasm] + 0.002 Arg-tRNA(Arg) [cytoplasm] + 0.004 Ser-tRNA(Ser) [cytoplasm] + 0.005 Thr-tRNA(Thr) [cytoplasm] + 0.005 Val-tRNA(Val) [cytoplasm] + 0.002 Trp-tRNA(Trp) [cytoplasm] + 0.002 Tyr-tRNA(Tyr) [cytoplasm] + 0.132 ATP [cytoplasm] + 0.066 ATP [mitochondrion] + 0.066 H2O [mitochondrion] → 0.007 tRNA(Ala) [cytoplasm] + 0.132 GDP [cytoplasm] + 0.264 phosphate [cytoplasm] + 0.33 H+ [cytoplasm] + 0.007 tRNA(Asp) [cytoplasm] + 0.002 tRNA(Glu) [cytoplasm] + 0.008 tRNA(Phe) [cytoplasm] + 0.005 tRNA(Gly) [cytoplasm] + 0.001 tRNA(His) [cytoplasm] + 0.003 tRNA(Ile) [cytoplasm] + 0.006 tRNA(Lys) [cytoplasm] + 0.002 tRNA(Leu) [cytoplasm] + 0.001 tRNA(Met) [cytoplasm] + 0.003 tRNA(Asn) [cytoplasm] + 0.001 tRNA(Gln) [cytoplasm] + 0.002 tRNA(Arg) [cytoplasm] + 0.004 tRNA(Ser) [cytoplasm] + 0.005 tRNA(Thr) [cytoplasm] + 0.005 tRNA(Val) [cytoplasm] + 0.002 tRNA(Trp) [cytoplasm] + 0.002 tRNA(Tyr) [cytoplasm] + 0.066 capacity pm_translation [cytoplasm] + 0.132 ADP [cytoplasm] + 0.0033 capacity pm_folding [cytoplasm] + 0.0033 capacity pm_tom_translocation [cytoplasm] + 0.066 ADP [mitochondrion] + 0.066 phosphate [mitochondrion] + 0.066 H+ [mitochondrion] + 0.0033 capacity pm_tim22_translocation [cytoplasm] + macromolecule YGR183C (P22289) [mitochondrial membrane] | several | - | - | -
PROD_YGR185C: production reaction for YGR185C (µmol) | 0.031 Ala-tRNA(Ala) + 0.788 GTP + 1.182 H2O + 0.004 Cys-tRNA(Cys) + 0.018 Asp-tRNA(Asp) + 0.03 Glu-tRNA(Glu) + 0.02 Phe-tRNA(Phe) + 0.023 Gly-tRNA(Gly) + 0.005 His-tRNA(His) + 0.021 Ile-tRNA(Ile) + 0.042 Lys-tRNA(Lys) + 0.041 Leu-tRNA(Leu) + 0.009 Met-tRNA(Met) + 0.021 Asn-tRNA(Asn) + 0.026 Pro-tRNA(Pro) + 0.017 Gln-tRNA(Gln) + 0.01 Arg-tRNA(Arg) + 0.019 Ser-tRNA(Ser) + 0.017 Thr-tRNA(Thr) + 0.026 Val-tRNA(Val) + 0.001 Trp-tRNA(Trp) + 0.013 Tyr-tRNA(Tyr) + 0.394 ATP → 0.031 tRNA(Ala) + 0.788 GDP + 1.182 phosphate + 1.576 H+ + 0.004 tRNA(Cys) + 0.018 tRNA(Asp) + 0.03 tRNA(Glu) + 0.02 tRNA(Phe) + 0.023 tRNA(Gly) + 0.005 tRNA(His) + 0.021 tRNA(Ile) + 0.042 tRNA(Lys) + 0.041 tRNA(Leu) + 0.009 tRNA(Met) + 0.021 tRNA(Asn) + 0.026 tRNA(Pro) + 0.017 tRNA(Gln) + 0.01 tRNA(Arg) + 0.019 tRNA(Ser) + 0.017 tRNA(Thr) + 0.026 tRNA(Val) + 0.001 tRNA(Trp) + 0.013 tRNA(Tyr) + 0.394 capacity pm_translation + 0.394 ADP + 0.0197 capacity pm_folding + macromolecule YGR185C (P36421) | cytoplasm | - | - | -
V_EC_TYRTRS: TYRTRS_enzyme concentration (µmol) | macromolecule YGR185C (P36421) [cytoplasm] + 8.04773 fwd efficiency TYRTRS_enzyme [cytoplasm] → 0.394 compartment density for c [cytoplasm] + 0.394 compartment density for cell [cell] | several | - | TYS1 | -
PROD_YGR191W: production reaction for YGR191W (µmol) | 0.051 Ala-tRNA(Ala) [cytoplasm] + 1.206 GTP [cytoplasm] + 4.221 H2O [cytoplasm] + 0.009 Cys-tRNA(Cys) [cytoplasm] + 0.023 Asp-tRNA(Asp) [cytoplasm] + 0.027 Glu-tRNA(Glu) [cytoplasm] + 0.038 Phe-tRNA(Phe) [cytoplasm] + 0.045 Gly-tRNA(Gly) [cytoplasm] + 0.008 His-tRNA(His) [cytoplasm] + 0.043 Ile-tRNA(Ile) [cytoplasm] + 0.026 Lys-tRNA(Lys) [cytoplasm] + 0.066 Leu-tRNA(Leu) [cytoplasm] + 0.014 Met-tRNA(Met) [cytoplasm] + 0.027 Asn-tRNA(Asn) [cytoplasm] + 0.023 Pro-tRNA(Pro) [cytoplasm] + 0.009 Gln-tRNA(Gln) [cytoplasm] + 0.024 Arg-tRNA(Arg) [cytoplasm] + 0.058 Ser-tRNA(Ser) [cytoplasm] + 0.04 Thr-tRNA(Thr) [cytoplasm] + 0.044 Val-tRNA(Val) [cytoplasm] + 0.013 Trp-tRNA(Trp) [cytoplasm] + 0.015 Tyr-tRNA(Tyr) [cytoplasm] + 3.015 ATP [cytoplasm] + 0.001 GPI anchored protein (1 short and 1 long chain FAs) [endoplasmic reticulum] + 0.002 protein N-glycosylated [cell envelope] → 0.051 tRNA(Ala) [cytoplasm] + 1.206 GDP [cytoplasm] + 4.221 phosphate [cytoplasm] + 4.824 H+ [cytoplasm] + 0.009 tRNA(Cys) [cytoplasm] + 0.023 tRNA(Asp) [cytoplasm] + 0.027 tRNA(Glu) [cytoplasm] + 0.038 tRNA(Phe) [cytoplasm] + 0.045 tRNA(Gly) [cytoplasm] + 0.008 tRNA(His) [cytoplasm] + 0.043 tRNA(Ile) [cytoplasm] + 0.026 tRNA(Lys) [cytoplasm] + 0.066 tRNA(Leu) [cytoplasm] + 0.014 tRNA(Met) [cytoplasm] + 0.027 tRNA(Asn) [cytoplasm] + 0.023 tRNA(Pro) [cytoplasm] + 0.009 tRNA(Gln) [cytoplasm] + 0.024 tRNA(Arg) [cytoplasm] + 0.058 tRNA(Ser) [cytoplasm] + 0.04 tRNA(Thr) [cytoplasm] + 0.044 tRNA(Val) [cytoplasm] + 0.013 tRNA(Trp) [cytoplasm] + 0.015 tRNA(Tyr) [cytoplasm] + 0.603 capacity pm_translation [cytoplasm] + 3.015 ADP [cytoplasm] + 0.03015 capacity pm_folding [cytoplasm] + 0.003 protein [endoplasmic reticulum] + 0.603 capacity pm_secretion [cytoplasm] + macromolecule YGR191W (P06775) [cell envelope] | several | - | - | -
V_EC_HISt2r_iso2: HISt2r_iso2_enzyme concentration (µmol) | macromolecule YGR191W (P06775) [cell envelope] → 0.603 compartment density for ce [cell envelope] + 0.603 compartment density for cell [cell] | several | - | HIP1 | -
V_EC_LYSt2r_iso1: LYSt2r_iso1_enzyme concentration (µmol) | macromolecule YGR191W (P06775) [cell envelope] → 0.603 compartment density for ce [cell envelope] + 0.603 compartment density for cell [cell] | several | - | HIP1 | -
V_EC_MNt2: MNt2_enzyme concentration (µmol) | macromolecule YGR191W (P06775) [cell envelope] + 7.36424 fwd efficiency MNt2_enzyme [cytoplasm] → 0.603 compartment density for ce [cell envelope] + 0.603 compartment density for cell [cell] | several | - | HIP1 | -
PROD_YGR192C: production reaction for YGR192C (µmol) | 0.032 Ala-tRNA(Ala) + 0.664 GTP + 0.996 H2O + 0.002 Cys-tRNA(Cys) + 0.024 Asp-tRNA(Asp) + 0.015 Glu-tRNA(Glu) + 0.01 Phe-tRNA(Phe) + 0.026 Gly-tRNA(Gly) + 0.008 His-tRNA(His) + 0.019 Ile-tRNA(Ile) + 0.026 Lys-tRNA(Lys) + 0.021 Leu-tRNA(Leu) + 0.007 Met-tRNA(Met) + 0.013 Asn-tRNA(Asn) + 0.012 Pro-tRNA(Pro) + 0.005 Gln-tRNA(Gln) + 0.011 Arg-tRNA(Arg) + 0.026 Ser-tRNA(Ser) + 0.024 Thr-tRNA(Thr) + 0.037 Val-tRNA(Val) + 0.003 Trp-tRNA(Trp) + 0.011 Tyr-tRNA(Tyr) + 0.332 ATP → 0.032 tRNA(Ala) + 0.664 GDP + 0.996 phosphate + 1.328 H+ + 0.002 tRNA(Cys) + 0.024 tRNA(Asp) + 0.015 tRNA(Glu) + 0.01 tRNA(Phe) + 0.026 tRNA(Gly) + 0.008 tRNA(His) + 0.019 tRNA(Ile) + 0.026 tRNA(Lys) + 0.021 tRNA(Leu) + 0.007 tRNA(Met) + 0.013 tRNA(Asn) + 0.012 tRNA(Pro) + 0.005 tRNA(Gln) + 0.011 tRNA(Arg) + 0.026 tRNA(Ser) + 0.024 tRNA(Thr) + 0.037 tRNA(Val) + 0.003 tRNA(Trp) + 0.011 tRNA(Tyr) + 0.332 capacity pm_translation + 0.332 ADP + 0.0166 capacity pm_folding + macromolecule YGR192C (P00359) | cytoplasm | - | - | -
V_EC_GAPD_iso1: GAPD_iso1_enzyme concentration (µmol) | macromolecule YGR192C (P00359) [cytoplasm] + 1253.18 fwd efficiency GAPD_iso1_enzyme [cytoplasm] + 119.556 rev efficiency GAPD_iso1_enzyme [cytoplasm] → 0.332 compartment density for c [cytoplasm] + 0.332 compartment density for cell [cell] | several | - | TDH3 | -
PROD_YGR193C: production reaction for YGR193C (µmol) | 0.036 Ala-tRNA(Ala) [cytoplasm] + 0.82 GTP [cytoplasm] + 1.64 H2O [cytoplasm] + 0.002 Cys-tRNA(Cys) [cytoplasm] + 0.029 Asp-tRNA(Asp) [cytoplasm] + 0.03 Glu-tRNA(Glu) [cytoplasm] + 0.016 Phe-tRNA(Phe) [cytoplasm] + 0.015 Gly-tRNA(Gly) [cytoplasm] + 0.004 His-tRNA(His) [cytoplasm] + 0.024 Ile-tRNA(Ile) [cytoplasm] + 0.045 Lys-tRNA(Lys) [cytoplasm] + 0.04 Leu-tRNA(Leu) [cytoplasm] + 0.008 Met-tRNA(Met) [cytoplasm] + 0.02 Asn-tRNA(Asn) [cytoplasm] + 0.023 Pro-tRNA(Pro) [cytoplasm] + 0.016 Gln-tRNA(Gln) [cytoplasm] + 0.008 Arg-tRNA(Arg) [cytoplasm] + 0.035 Ser-tRNA(Ser) [cytoplasm] + 0.023 Thr-tRNA(Thr) [cytoplasm] + 0.024 Val-tRNA(Val) [cytoplasm] + 0.001 Trp-tRNA(Trp) [cytoplasm] + 0.011 Tyr-tRNA(Tyr) [cytoplasm] + 0.82 ATP [cytoplasm] + 0.41 ATP [mitochondrion] + 0.41 H2O [mitochondrion] → 0.036 tRNA(Ala) [cytoplasm] + 0.82 GDP [cytoplasm] + 1.64 phosphate [cytoplasm] + 2.05 H+ [cytoplasm] + 0.002 tRNA(Cys) [cytoplasm] + 0.029 tRNA(Asp) [cytoplasm] + 0.03 tRNA(Glu) [cytoplasm] + 0.016 tRNA(Phe) [cytoplasm] + 0.015 tRNA(Gly) [cytoplasm] + 0.004 tRNA(His) [cytoplasm] + 0.024 tRNA(Ile) [cytoplasm] + 0.045 tRNA(Lys) [cytoplasm] + 0.04 tRNA(Leu) [cytoplasm] + 0.008 tRNA(Met) [cytoplasm] + 0.02 tRNA(Asn) [cytoplasm] + 0.023 tRNA(Pro) [cytoplasm] + 0.016 tRNA(Gln) [cytoplasm] + 0.008 tRNA(Arg) [cytoplasm] + 0.035 tRNA(Ser) [cytoplasm] + 0.023 tRNA(Thr) [cytoplasm] + 0.024 tRNA(Val) [cytoplasm] + 0.001 tRNA(Trp) [cytoplasm] + 0.011 tRNA(Tyr) [cytoplasm] + 0.41 capacity pm_translation [cytoplasm] + 0.82 ADP [cytoplasm] + 0.0205 capacity pm_folding [cytoplasm] + 0.0205 capacity pm_tom_translocation [cytoplasm] + 0.41 ADP [mitochondrion] + 0.41 phosphate [mitochondrion] + 0.41 H+ [mitochondrion] + 0.0205 capacity pm_tim23_translocation [cytoplasm] + macromolecule YGR193C (P16451) [mitochondrion] | several | - | - | -
PROD_YGR194C: production reaction for YGR194C (µmol) | 0.033 Ala-tRNA(Ala) + 1.2 GTP + 1.8 H2O + 0.015 Cys-tRNA(Cys) + 0.034 Asp-tRNA(Asp) + 0.043 Glu-tRNA(Glu) + 0.024 Phe-tRNA(Phe) + 0.026 Gly-tRNA(Gly) + 0.016 His-tRNA(His) + 0.033 Ile-tRNA(Ile) + 0.046 Lys-tRNA(Lys) + 0.061 Leu-tRNA(Leu) + 0.014 Met-tRNA(Met) + 0.036 Asn-tRNA(Asn) + 0.025 Pro-tRNA(Pro) + 0.022 Gln-tRNA(Gln) + 0.026 Arg-tRNA(Arg) + 0.05 Ser-tRNA(Ser) + 0.031 Thr-tRNA(Thr) + 0.036 Val-tRNA(Val) + 0.007 Trp-tRNA(Trp) + 0.022 Tyr-tRNA(Tyr) + 0.6 ATP → 0.033 tRNA(Ala) + 1.2 GDP + 1.8 phosphate + 2.4 H+ + 0.015 tRNA(Cys) + 0.034 tRNA(Asp) + 0.043 tRNA(Glu) + 0.024 tRNA(Phe) + 0.026 tRNA(Gly) + 0.016 tRNA(His) + 0.033 tRNA(Ile) + 0.046 tRNA(Lys) + 0.061 tRNA(Leu) + 0.014 tRNA(Met) + 0.036 tRNA(Asn) + 0.025 tRNA(Pro) + 0.022 tRNA(Gln) + 0.026 tRNA(Arg) + 0.05 tRNA(Ser) + 0.031 tRNA(Thr) + 0.036 tRNA(Val) + 0.007 tRNA(Trp) + 0.022 tRNA(Tyr) + 0.6 capacity pm_translation + 0.6 ADP + 0.03 capacity pm_folding + macromolecule YGR194C (P42826) | cytoplasm | - | - | -
V_EC_XYLK: XYLK_enzyme concentration (µmol) | macromolecule YGR194C (P42826) [cytoplasm] + 55.656 fwd efficiency XYLK_enzyme [cytoplasm] → 0.6 compartment density for c [cytoplasm] + 0.6 compartment density for cell [cell] | several | - | XKS1 | -
PROD_YGR198W: production reaction for YGR198W (µmol) | 0.042 Ala-tRNA(Ala) [cytoplasm] + 1.634 GTP [cytoplasm] + 5.719 H2O [cytoplasm] + 0.011 Cys-tRNA(Cys) [cytoplasm] + 0.041 Asp-tRNA(Asp) [cytoplasm] + 0.069 Glu-tRNA(Glu) [cytoplasm] + 0.045 Phe-tRNA(Phe) [cytoplasm] + 0.019 Gly-tRNA(Gly) [cytoplasm] + 0.014 His-tRNA(His) [cytoplasm] + 0.05 Ile-tRNA(Ile) [cytoplasm] + 0.062 Lys-tRNA(Lys) [cytoplasm] + 0.103 Leu-tRNA(Leu) [cytoplasm] + 0.018 Met-tRNA(Met) [cytoplasm] + 0.064 Asn-tRNA(Asn) [cytoplasm] + 0.025 Pro-tRNA(Pro) [cytoplasm] + 0.034 Gln-tRNA(Gln) [cytoplasm] + 0.024 Arg-tRNA(Arg) [cytoplasm] + 0.063 Ser-tRNA(Ser) [cytoplasm] + 0.038 Thr-tRNA(Thr) [cytoplasm] + 0.039 Val-tRNA(Val) [cytoplasm] + 0.008 Trp-tRNA(Trp) [cytoplasm] + 0.048 Tyr-tRNA(Tyr) [cytoplasm] + 4.085 ATP [cytoplasm] + 0.001 GPI anchored protein (1 short and 1 long chain FAs) [endoplasmic reticulum] + 0.002 protein N-glycosylated [cell envelope] → 0.042 tRNA(Ala) [cytoplasm] + 1.634 GDP [cytoplasm] + 5.719 phosphate [cytoplasm] + 6.536 H+ [cytoplasm] + 0.011 tRNA(Cys) [cytoplasm] + 0.041 tRNA(Asp) [cytoplasm] + 0.069 tRNA(Glu) [cytoplasm] + 0.045 tRNA(Phe) [cytoplasm] + 0.019 tRNA(Gly) [cytoplasm] + 0.014 tRNA(His) [cytoplasm] + 0.05 tRNA(Ile) [cytoplasm] + 0.062 tRNA(Lys) [cytoplasm] + 0.103 tRNA(Leu) [cytoplasm] + 0.018 tRNA(Met) [cytoplasm] + 0.064 tRNA(Asn) [cytoplasm] + 0.025 tRNA(Pro) [cytoplasm] + 0.034 tRNA(Gln) [cytoplasm] + 0.024 tRNA(Arg) [cytoplasm] + 0.063 tRNA(Ser) [cytoplasm] + 0.038 tRNA(Thr) [cytoplasm] + 0.039 tRNA(Val) [cytoplasm] + 0.008 tRNA(Trp) [cytoplasm] + 0.048 tRNA(Tyr) [cytoplasm] + 0.817 capacity pm_translation [cytoplasm] + 4.085 ADP [cytoplasm] + 0.04085 capacity pm_folding [cytoplasm] + 0.003 protein [endoplasmic reticulum] + 0.817 capacity pm_secretion [cytoplasm] + macromolecule YGR198W (P46951) [cell envelope] | several | - | - | -
V_EC_r_2820: r_2820_enzyme concentration (µmol) | macromolecule YGR198W (P46951) [cell envelope] + macromolecule YLR305C (P37297) [cell envelope] + macromolecule YMR212C (Q03653) [cell envelope] + 7.34128 fwd efficiency r_2820_enzyme [cytoplasm] → 3.499 compartment density for ce [cell envelope] + 3.499 compartment density for cell [cell] | several | - | YPP1 and STT4 and EFR3 | -
V_EC_r_2826: r_2826_enzyme concentration (µmol) | macromolecule YGR198W (P46951) [cell envelope] + macromolecule YLR305C (P37297) [cell envelope] + macromolecule YMR212C (Q03653) [cell envelope] + 3.276 fwd efficiency r_2826_enzyme [cytoplasm] → 3.499 compartment density for ce [cell envelope] + 3.499 compartment density for cell [cell] | several | - | YPP1 and STT4 and EFR3 | -
V_EC_r_2827: r_2827_enzyme concentration (µmol) | macromolecule YGR198W (P46951) [cell envelope] + macromolecule YLR305C (P37297) [cell envelope] + macromolecule YMR212C (Q03653) [cell envelope] + 3.276 fwd efficiency r_2827_enzyme [cytoplasm] → 3.499 compartment density for ce [cell envelope] + 3.499 compartment density for cell [cell] | several | - | YPP1 and STT4 and EFR3 | -